One subsystem of BO (cumbof/muODE), a genome-scale metabolic model of an organism or community that the file does not name: 3 reactions and 1 gene.

1. 2-iminopropanoate deaminase, EC 3.5.99.10
   H2O + 2-iminiopropanoate => Pyruvate + NH3  (cytosol)

2. 5,10-Methylenetetrahydrofolate:glycine hydroxymethyltransferase, EC 2.1.2.1
   H2O + Glycine + 5-10-Methylenetetrahydrofolate <=> L-Serine + Tetrahydrofolate  (cytosol)
   Genes: CP012938_1_893
   KEGG R00945; MetaNetX MNXR100142

3. 5,10-methylenetetrahydromethanopterin:glycine hydroxymethyltransferase, EC 2.1.2.1
   L-Serine + H4MPT => H2O + Glycine + 5,10-Methylenetetrahydromethanopterin  (cytosol)
   Genes: CP012938_1_893 Closed in the default model.

Subsystem: glycine betaine degradation III